Pathway: Biosynthesis of secondary metabolites - Streptomyces finlayi (part 3 of 3)
KEGG pathway sfiy01110
Organism: Streptomyces finlayi (Prokaryotes > Bacteria > Actinomycetota > Streptomyces)
The steps and any description are KEGG's general ones. This genome's genes are matched to them by orthology.

## Further reactions
  L-Ornithine <=> L-Glutamate 5-semialdehyde. L-Ornithine + 2-Oxoglutarate <=> L-Glutamate 5-semialdehyde + L-Glutamate (R00667, EC 2.6.1.13). Catalysed by ornithine--oxo-acid transaminase: F0344_02670, rocD (F0344_06615), rocD (F0344_13305).
  L-Glutamate 5-semialdehyde <=> L-Glutamyl 5-phosphate. L-Glutamate 5-semialdehyde + Orthophosphate + NADP+ <=> L-Glutamyl 5-phosphate + NADPH + H+ (R03313, EC 1.2.1.41). Catalysed by glutamate-5-semialdehyde dehydrogenase: F0344_25100.
  N-Acetyl-L-glutamate 5-semialdehyde <=> N-Acetyl-L-glutamate 5-phosphate. N-Acetyl-L-glutamate 5-semialdehyde + Orthophosphate + NADP+ <=> N-Acetyl-L-glutamate 5-phosphate + NADPH + H+ (R03443, EC 1.2.1.38). Catalysed by N-acetyl-gamma-glutamyl-phosphate reductase: F0344_30645.
  S-Adenosylmethioninamine + Putrescine <=> Spermidine. S-Adenosylmethioninamine + Putrescine <=> 5'-Methylthioadenosine + Spermidine (R01920, EC 2.5.1.16). Catalysed by spermidine synthase: F0344_18905.
  sn-Glycerol 3-phosphate <=> Glycerone phosphate. sn-Glycerol 3-phosphate + NAD+ <=> Glycerone phosphate + NADH + H+ (R00842, EC 1.1.1.94). Catalysed by glycerol-3-phosphate dehydrogenase (NAD(P)+): F0344_08970.
  sn-Glycerol 3-phosphate <=> Glycerone phosphate. sn-Glycerol 3-phosphate + NADP+ <=> Glycerone phosphate + NADPH + H+ (R00844, EC 1.1.1.94). Catalysed by glycerol-3-phosphate dehydrogenase (NAD(P)+): F0344_08970.
  sn-Glycerol 3-phosphate <=> Glycerone phosphate. sn-Glycerol 3-phosphate + FAD <=> Glycerone phosphate + FADH2 (R00848, EC 1.1.5.3). Catalysed by glycerol-3-phosphate dehydrogenase: F0344_13595, F0344_30175.
  D-Ribulose 5-phosphate <=> D-Xylulose 5-phosphate (R01529, EC 5.1.3.1). Catalysed by ribulose-phosphate 3-epimerase: rpe (F0344_31225).
  2-Polyprenyl-6-methoxy-1,4-benzoquinone <=> 2-Polyprenyl-3-methyl-6-methoxy-1,4-benzoquinone. 2-Polyprenyl-6-methoxy-1,4-benzoquinone + S-Adenosyl-L-methionine <=> 2-Polyprenyl-3-methyl-6-methoxy-1,4-benzoquinone + S-Adenosyl-L-homocysteine (R08774). Catalysed by demethylmenaquinone methyltransferase / 2-methoxy-6-polyprenyl-1,4-benzoquinol methylase: F0344_14465.
  D-Fructose 6-phosphate <=> D-Fructose 1,6-bisphosphate. ATP + D-Fructose 6-phosphate <=> ADP + D-Fructose 1,6-bisphosphate (R00756, EC 2.7.1.11). Catalysed by 6-phosphofructokinase 2: F0344_33420; ATP-dependent phosphofructokinase / diphosphate-dependent phosphofructokinase: F0344_09680, F0344_32150.
  D-Fructose 1,6-bisphosphate <=> Glycerone phosphate + D-Glyceraldehyde 3-phosphate (R01068, EC 4.1.2.13). Catalysed by fructose-bisphosphate aldolase, class II: F0344_02385, fbaA (F0344_18925).
  D-Glyceraldehyde 3-phosphate <=> Glycerone phosphate (R01015, EC 5.3.1.1). Catalysed by triosephosphate isomerase (TIM): F0344_28690.
  D-Glyceraldehyde 3-phosphate <=> 3-Phospho-D-glyceroyl phosphate. D-Glyceraldehyde 3-phosphate + Orthophosphate + NAD+ <=> 3-Phospho-D-glyceroyl phosphate + NADH + H+ (R01061, EC 1.2.1.12). Catalysed by glyceraldehyde 3-phosphate dehydrogenase (phosphorylating): F0344_02545, gap (F0344_28680), gap (F0344_30635).
  D-Glyceraldehyde 3-phosphate + D-Fructose 6-phosphate <=> D-Erythrose 4-phosphate + D-Xylulose 5-phosphate. D-Fructose 6-phosphate + D-Glyceraldehyde 3-phosphate <=> D-Erythrose 4-phosphate + D-Xylulose 5-phosphate (R01067, EC 2.2.1.1). Catalysed by transketolase: F0344_02555, F0344_28745.
  D-Glyceraldehyde 3-phosphate + Sedoheptulose 7-phosphate <=> D-Xylulose 5-phosphate + D-Ribose 5-phosphate. Sedoheptulose 7-phosphate + D-Glyceraldehyde 3-phosphate <=> D-Ribose 5-phosphate + D-Xylulose 5-phosphate (R01641, EC 2.2.1.1). Catalysed by transketolase: F0344_02555, F0344_28745.
  D-Ribose 5-phosphate <=> 5-Phospho-alpha-D-ribose 1-diphosphate. ATP + D-Ribose 5-phosphate <=> AMP + 5-Phospho-alpha-D-ribose 1-diphosphate (R01049, EC 2.7.6.1). Catalysed by ribose-phosphate pyrophosphokinase: F0344_21745.
  D-Ribose 5-phosphate <=> D-Ribulose 5-phosphate (R01056, EC 5.3.1.6). Catalysed by ribose 5-phosphate isomerase B: F0344_24820.
  D-Glyceraldehyde 3-phosphate + Sedoheptulose 7-phosphate <=> D-Erythrose 4-phosphate + D-Fructose 6-phosphate. Sedoheptulose 7-phosphate + D-Glyceraldehyde 3-phosphate <=> D-Erythrose 4-phosphate + D-Fructose 6-phosphate (R08575, EC 2.2.1.2). Catalysed by transaldolase: tal (F0344_28740).
  D-Fructose 6-phosphate <=> D-Fructose 1,6-bisphosphate. D-Fructose 1,6-bisphosphate + H2O <=> D-Fructose 6-phosphate + Orthophosphate (R00762, EC 3.1.3.11). Catalysed by fructose-1,6-bisphosphatase II: glpX (F0344_11800).
  D-Fructose 6-phosphate <=> D-Fructose 1,6-bisphosphate. Diphosphate + D-Fructose 6-phosphate <=> Orthophosphate + D-Fructose 1,6-bisphosphate (R00764, EC 2.7.1.90). Catalysed by ATP-dependent phosphofructokinase / diphosphate-dependent phosphofructokinase: F0344_09680, F0344_32150.
  NDP-2-amino-4-oxo-2,6-dideoxy-D-galactose <=> NDP-2-amino-2,6-dideoxy-D-galactose (R11433). Catalysed by NDP-hexose 4-ketoreductase: F0344_11165.
  2-Oxoadipate <=> Glutaryl-CoA. 2-Oxoadipate + CoA + NAD+ <=> Glutaryl-CoA + CO2 + NADH + H+ (R01933, EC 1.2.1.-). Catalysed by dihydrolipoyl dehydrogenase: lpdA.
  Glutaryl-CoA <=> Crotonoyl-CoA. Glutaryl-CoA + Electron-transferring flavoprotein <=> Crotonoyl-CoA + Reduced electron-transferring flavoprotein + CO2 (R02488, EC 1.3.8.6). Catalysed by glutaryl-CoA dehydrogenase: F0344_29655.
  Deacetylcephalosporin C <=> Cephalosporin C. Cephalosporin C + H2O <=> Deacetylcephalosporin C + Acetate (R03062, EC 3.1.1.41). Catalysed by cephalosporin-C deacetylase: F0344_01585, F0344_11530.
  Cephalosporin C <=> (7R)-7-(5-Carboxy-5-oxopentanoyl)aminocephalosporinate. Cephalosporin C + H2O + Oxygen <=> (7R)-7-(5-Carboxy-5-oxopentanoyl)aminocephalosporinate + Ammonia + Hydrogen peroxide (R07400, EC 1.4.3.3). Catalysed by D-amino-acid oxidase: F0344_02810.
  Indole <=> L-Tryptophan. L-Serine + Indole <=> L-Tryptophan + H2O (R00674, EC 4.2.1.20). Catalysed by tryptophan synthase alpha chain: F0344_08015, trpA, F0344_28215; tryptophan synthase beta chain: trpB.
  L-Arginine <=> L-Citrulline. L-Arginine + H2O <=> L-Citrulline + Ammonia (R00552, EC 3.5.3.6). Catalysed by arginine deiminase: F0344_01010, F0344_06180.
  Agmatine <=> N-Carbamoylputrescine. Agmatine + H2O <=> N-Carbamoylputrescine + Ammonia (R01416, EC 3.5.3.12). Catalysed by agmatine deiminase: F0344_09180.
  Propanoyl-CoA <=> (S)-Methylmalonyl-CoA. ATP + Propanoyl-CoA + HCO3- <=> ADP + Orthophosphate + (S)-Methylmalonyl-CoA (R01859, EC 6.4.1.3). Catalysed by acetyl-CoA/propionyl-CoA/long-chain acyl-CoA carboxylase, biotin carboxylase, biotin carboxyl carrier protein: F0344_12820; propionyl-CoA/long-chain acyl-CoA carboxylase carboxyl transferase subunit: F0344_12800; acyl-CoA carboxylase epsilon subunit: F0344_12805.
  Prephenate <=> 3-(4-Hydroxyphenyl)pyruvate. Prephenate + NAD+ <=> 3-(4-Hydroxyphenyl)pyruvate + CO2 + NADH + H+ (R01728, EC 1.3.1.12). Catalysed by prephenate dehydrogenase: F0344_29595.
  Demethylphosphinothricin <=> N-Acetyldemethylphosphinothricin. Demethylphosphinothricin + Acetyl-CoA <=> N-Acetyldemethylphosphinothricin + CoA (R08871, EC 2.3.1.183). Catalysed by phosphinothricin acetyltransferase: F0344_21335.
  N-Acetylphosphinothricin <=> L-Phosphinothricin. Acetyl-CoA + L-Phosphinothricin <=> CoA + N-Acetylphosphinothricin (R08938, EC 2.3.1.183). Catalysed by phosphinothricin acetyltransferase: F0344_21335.
  Isocitrate <=> Oxalosuccinate. Isocitrate + NADP+ <=> Oxalosuccinate + NADPH + H+ (R01899, EC 1.1.1.42). Catalysed by isocitrate dehydrogenase: F0344_04025.
  Oxalosuccinate <=> 2-Oxoglutarate. Oxalosuccinate <=> 2-Oxoglutarate + CO2 (R00268, EC 1.1.1.42). Catalysed by isocitrate dehydrogenase: F0344_04025.
  (S)-Malate <=> Fumarate. (S)-Malate <=> Fumarate + H2O (R01082, EC 4.2.1.2). Catalysed by fumarate hydratase, class I: F0344_11815; fumarate hydratase, class II: F0344_11865.
  Clavulanate-9-aldehyde <=> Clavulanic acid. Clavulanate-9-aldehyde + NADPH + H+ <=> Clavulanic acid + NADP+ (R05471). Catalysed by clavulanate-9-aldehyde reducatase: F0344_21225.
  D-Glucose 1-phosphate <=> alpha-D-Glucose 6-phosphate (R00959, EC 5.4.2.2). Catalysed by phosphoglucomutase: F0344_33445.
  alpha-D-Glucose 6-phosphate <=> beta-D-Glucose 6-phosphate (R02739, EC 5.3.1.9). Catalysed by glucose-6-phosphate isomerase: F0344_28705.
  beta-D-Glucose 6-phosphate <=> D-Glucono-1,5-lactone 6-phosphate. beta-D-Glucose 6-phosphate + NADP+ <=> D-Glucono-1,5-lactone 6-phosphate + NADPH + H+ (R02736, EC 1.1.1.363, 1.1.1.49). Catalysed by glucose-6-phosphate 1-dehydrogenase: F0344_28735.
  D-Glucono-1,5-lactone 6-phosphate <=> 6-Phospho-D-gluconate. D-Glucono-1,5-lactone 6-phosphate + H2O <=> 6-Phospho-D-gluconate (R02035, EC 3.1.1.31). Catalysed by 6-phosphogluconolactonase: pgl (F0344_28725).
  6-Phospho-D-gluconate <=> D-Ribulose 5-phosphate. 6-Phospho-D-gluconate + NADP+ <=> D-Ribulose 5-phosphate + CO2 + NADPH + H+ (R01528, EC 1.1.1.44). Catalysed by 6-phosphogluconate dehydrogenase: gndA (F0344_02285), gnd (F0344_17815).
  6-Phospho-D-gluconate <=> D-Ribulose 5-phosphate. 6-Phospho-D-gluconate + NAD+ <=> D-Ribulose 5-phosphate + CO2 + NADH + H+ (R10221, EC 1.1.1.343). Catalysed by 6-phosphogluconate dehydrogenase: gndA, gnd.
  beta-D-Glucose 6-phosphate <=> D-Glucono-1,5-lactone 6-phosphate. beta-D-Glucose 6-phosphate + NAD+ <=> D-Glucono-1,5-lactone 6-phosphate + NADH + H+ (R10907, EC 1.1.1.363). Catalysed by glucose-6-phosphate 1-dehydrogenase: F0344_28735.
  alpha-D-Glucose 6-phosphate <=> beta-D-Fructose 6-phosphate (R02740, EC 5.3.1.9). Catalysed by glucose-6-phosphate isomerase: F0344_28705.
  alpha-D-Glucose 6-phosphate <=> D-Fructose 6-phosphate (R13199, EC 5.3.1.9). Catalysed by glucose-6-phosphate isomerase: F0344_28705.
  D-Glucose 1-phosphate <=> D-Glucose 6-phosphate (R08639, EC 5.4.2.2). Catalysed by phosphoglucomutase: F0344_33445.
  D-Glucose 6-phosphate <=> D-Glucose. ATP + D-Glucose <=> ADP + D-Glucose 6-phosphate (R00299, EC 2.7.1.2). Catalysed by glucokinase: F0344_04290, F0344_15375, F0344_27735, F0344_32660.
  D-Gluconic acid <=> 6-Phospho-D-gluconate. ATP + D-Gluconic acid <=> ADP + 6-Phospho-D-gluconate (R01737, EC 2.7.1.12). Catalysed by gluconokinase: F0344_30025.
  D-Glucose 6-phosphate <=> D-Fructose 6-phosphate (R00771, EC 5.3.1.9). Catalysed by glucose-6-phosphate isomerase: F0344_28705.
  D-Glucose 6-phosphate <=> 1D-myo-Inositol 3-phosphate (R07324, EC 5.5.1.4). Catalysed by myo-inositol-1-phosphate synthase: F0344_03540, F0344_17710.
  1D-myo-Inositol 3-phosphate <=> myo-Inositol. 1D-myo-Inositol 3-phosphate + H2O <=> myo-Inositol + Orthophosphate (R01187, EC 3.1.3.25). Catalysed by myo-inositol-1(or 4)-monophosphatase: F0344_05945, F0344_06880.
  myo-Inositol <=> 2,4,6/3,5-Pentahydroxycyclohexanone. myo-Inositol + NAD+ <=> 2,4,6/3,5-Pentahydroxycyclohexanone + NADH + H+ (R01183, EC 1.1.1.18). Catalysed by myo-inositol 2-dehydrogenase / D-chiro-inositol 1-dehydrogenase: F0344_04320.
  Starch <=> D-Glucose 1-phosphate. Starch + Orthophosphate <=> Amylose + D-Glucose 1-phosphate (R02111, EC 2.4.1.1). Catalysed by glycogen phosphorylase: glgP (F0344_09580); 4-alpha-glucanotransferase: malQ (F0344_24715).
  Starch <=> Maltose + Dextrin. Starch <=> Dextrin + Maltose (R02112, EC 3.2.1.1). Catalysed by alpha-amylase: F0344_27300; maltose alpha-D-glucosyltransferase / alpha-amylase: treS (F0344_09590).
  Maltodextrin <=> Maltose. Maltodextrin + H2O <=> Maltose (R11262, EC 3.2.1.1). Catalysed by alpha-amylase: F0344_27300; maltose alpha-D-glucosyltransferase / alpha-amylase: treS.
  O-Succinyl-L-homoserine <=> Succinate + L-Cystathionine. O-Succinyl-L-homoserine + L-Cysteine <=> L-Cystathionine + Succinate (R03260, EC 2.5.1.48). Catalysed by cystathionine gamma-synthase: F0344_12695.
  Succinate <=> Succinyl-CoA. ATP + Succinate + CoA <=> ADP + Orthophosphate + Succinyl-CoA (R00405, EC 6.2.1.5). Catalysed by succinyl-CoA synthetase alpha subunit: sucD (F0344_13380); succinyl-CoA synthetase beta subunit: sucC (F0344_13385).
  Succinate <=> Fumarate. Quinone + Succinate <=> Hydroquinone + Fumarate (R02164, EC 1.3.5.1). Catalysed by succinate dehydrogenase flavoprotein subunit: sdhA (F0344_02085), F0344_11515, F0344_13210; succinate dehydrogenase iron-sulfur subunit: F0344_02080, F0344_11520, sdhB (F0344_13215); succinate dehydrogenase cytochrome b subunit: F0344_02090, sdhC (F0344_13200); succinate dehydrogenase membrane anchor subunit: F0344_13205.
  L-Threonine <=> Glycine. L-Threonine <=> Glycine + Acetaldehyde (R00751, EC 4.1.2.48). Catalysed by threonine aldolase: F0344_32620.
  L-Threonine <=> 2-Oxobutanoate. L-Threonine <=> 2-Oxobutanoate + Ammonia (R00996, EC 4.3.1.19). Catalysed by threonine dehydratase: F0344_12670.
  gamma-Carotene <=> Chlorobactene. gamma-Carotene + 2 Acceptor <=> Chlorobactene + 2 Reduced acceptor (R07541, EC 1.3.99.39). Catalysed by carotenoid phi-ring synthase / carotenoid chi-ring synthase: F0344_01110.
  dTDP-glucose <=> dTDP-D-glucuronate. dTDP-glucose + 2 NAD+ + H2O <=> dTDP-D-glucuronate + 2 NADH + 2 H+ (R11471, EC 1.1.1.-). Catalysed by dTDP-alpha-D-glucose dehydrogenase: F0344_35000.
  dTDP-D-glucuronate <=> dTDP-4-oxo-alpha-D-xylose. dTDP-D-glucuronate + NAD+ <=> dTDP-4-oxo-alpha-D-xylose + CO2 + NADH + H+ (R11472, EC 1.1.1.-). Catalysed by dTDP-alpha-D-glucuronic acid decarboxylase: F0344_35005.
  dTDP-4-oxo-2-deoxy-alpha-D-pentos-2-ene <=> dTDP-4-oxo-2-deoxy-beta-L-xylose. dTDP-4-oxo-2-deoxy-alpha-D-pentos-2-ene + NADPH + H+ <=> dTDP-4-oxo-2-deoxy-beta-L-xylose + NADP+ (R11474, EC 1.1.1.-). Catalysed by NDP-hexose C3-ketoreductase / dTDP-4-oxo-2-deoxy-alpha-D-pentos-2-ene 2,3-reductase: F0344_35040.
  Penicillin <=> 6-Aminopenicillanate. Penicillin + H2O <=> Carboxylate + 6-Aminopenicillanate (R02170, EC 3.5.1.11). Catalysed by penicillin G amidase: F0344_20955, F0344_21395.
  Penicillin <=> Penicilloic acid. Penicillin + H2O <=> Penicilloic acid (R06363, EC 3.5.2.6). Catalysed by beta-lactamase class A: bla (F0344_10045).
  Fe-coproporphyrin III <=> Coproporphyrin III. Fe-coproporphyrin III + 2 H+ <=> Coproporphyrin III + Fe2+ (R11329, EC 4.99.1.9). Catalysed by protoporphyrin/coproporphyrin ferrochelatase: F0344_06885.
  Aminofructose 6-phosphate <=> Iminoerythrose 4-phosphate. Aminofructose 6-phosphate + D-Ribose 5-phosphate <=> Iminoerythrose 4-phosphate + Sedoheptulose 7-phosphate (R06590, EC 2.2.1.1). Catalysed by transketolase: F0344_02555, F0344_28745.
  AMP <=> ADP. ATP + AMP <=> 2 ADP (R00127, EC 2.7.4.3). Catalysed by adenylate kinase: F0344_07340, F0344_13845.
  IMP <=> 1-(5'-Phosphoribosyl)-5-formamido-4-imidazolecarboxamide. IMP + H2O <=> 1-(5'-Phosphoribosyl)-5-formamido-4-imidazolecarboxamide (R01127, EC 3.5.4.10). Catalysed by phosphoribosylaminoimidazolecarboxamide formyltransferase / IMP cyclohydrolase: purH (F0344_13355).
  IMP <=> Xanthosine 5'-phosphate. IMP + NAD+ + H2O <=> Xanthosine 5'-phosphate + NADH + H+ (R01130, EC 1.1.1.205). Catalysed by IMP dehydrogenase: F0344_13610, guaB (F0344_13615).
  Xanthosine 5'-phosphate <=> Xanthine. Xanthosine 5'-phosphate + Diphosphate <=> Xanthine + 5-Phospho-alpha-D-ribose 1-diphosphate (R02142, EC 2.4.2.8). Catalysed by hypoxanthine phosphoribosyltransferase: hpt (F0344_20200).
  Xanthosine 5'-phosphate <=> Xanthosine. Xanthosine 5'-phosphate + H2O <=> Xanthosine + Orthophosphate (R02719, EC 3.1.3.5). Catalysed by 5'-nucleotidase: F0344_15935; 5'-nucleotidase: F0344_23185.
  Xanthosine <=> Xanthine. Xanthosine + Orthophosphate <=> Xanthine + alpha-D-Ribose 1-phosphate (R02297, EC 2.4.2.1). Catalysed by purine-nucleoside phosphorylase: F0344_12845.
  L-Asparagine <=> L-Aspartate. L-Asparagine + H2O <=> L-Aspartate + Ammonia (R00485, EC 3.5.1.1). Catalysed by L-asparaginase: F0344_07305.
  Sulfate <=> Adenylyl sulfate. ATP + Sulfate <=> Diphosphate + Adenylyl sulfate (R00529, EC 2.7.7.4). Catalysed by sulfate adenylyltransferase subunit 1: F0344_05050; sulfate adenylyltransferase subunit 2: cysD (F0344_05045).
  Ethanol <=> Acetaldehyde. Ethanol + NADP+ <=> Acetaldehyde + NADPH + H+ (R00746, EC 1.1.1.2). Catalysed by alcohol dehydrogenase (NADP+): F0344_00390.
  Ethanol <=> Acetaldehyde. Ethanol + NAD+ <=> Acetaldehyde + NADH + H+ (R00754, EC 1.1.1.1). Catalysed by S-(hydroxymethyl)glutathione dehydrogenase / alcohol dehydrogenase: F0344_26870, F0344_29885; alcohol dehydrogenase, propanol-preferring: adhP (F0344_06430).
  5-Phosphoribosylamine <=> 5-Phospho-alpha-D-ribose 1-diphosphate. 5-Phosphoribosylamine + Diphosphate + L-Glutamate <=> L-Glutamine + 5-Phospho-alpha-D-ribose 1-diphosphate + H2O (R01072, EC 2.4.2.14). Catalysed by amidophosphoribosyltransferase: F0344_16350.
  L-Leucine <=> 4-Methyl-2-oxopentanoate. L-Leucine + 2-Oxoglutarate <=> 4-Methyl-2-oxopentanoate + L-Glutamate (R01090, EC 2.6.1.42). Catalysed by branched-chain amino acid aminotransferase: F0344_09195, F0344_30840.
  Butanoyl-CoA <=> Crotonoyl-CoA. Butanoyl-CoA + FAD <=> FADH2 + Crotonoyl-CoA (R01175, EC 1.3.8.7). Catalysed by acyl-CoA dehydrogenase: F0344_06140, F0344_29965.
  alpha-D-Glucose <=> beta-D-Glucose (R01602, EC 5.1.3.3). Catalysed by aldose 1-epimerase: F0344_18915, F0344_26225.
  beta-D-Glucose <=> beta-D-Glucose 6-phosphate. ATP + beta-D-Glucose <=> ADP + beta-D-Glucose 6-phosphate (R01600, EC 2.7.1.2). Catalysed by glucokinase: F0344_04290, F0344_15375, F0344_27735, F0344_32660.
  beta-D-Glucose <=> beta-D-Glucose 6-phosphate. Polyphosphate + beta-D-Glucose <=> Polyphosphate + beta-D-Glucose 6-phosphate (R02187, EC 2.7.1.63). Catalysed by polyphosphate glucokinase: F0344_11760.
  Apo-[acyl-carrier protein] <=> Acyl-carrier protein. CoA + Apo-[acyl-carrier protein] <=> Adenosine 3',5'-bisphosphate + Acyl-carrier protein (R01625, EC 2.7.8.7). Catalysed by holo-[acyl-carrier protein] synthase: F0344_13750.
  alpha-D-Glucose <=> alpha-D-Glucose 6-phosphate. ATP + alpha-D-Glucose <=> ADP + alpha-D-Glucose 6-phosphate (R01786, EC 2.7.1.2). Catalysed by glucokinase: F0344_04290, F0344_15375, F0344_27735, F0344_32660.
  (S)-3-Hydroxybutanoyl-CoA <=> Acetoacetyl-CoA. (S)-3-Hydroxybutanoyl-CoA + NAD+ <=> Acetoacetyl-CoA + NADH + H+ (R01975, EC 1.1.1.35). Catalysed by 3-hydroxyacyl-CoA dehydrogenase / enoyl-CoA hydratase / 3-hydroxybutyryl-CoA epimerase: F0344_02845.
  alpha-D-Glucose <=> alpha-D-Glucose 6-phosphate. Polyphosphate + alpha-D-Glucose <=> Polyphosphate + alpha-D-Glucose 6-phosphate (R02189, EC 2.7.1.63). Catalysed by polyphosphate glucokinase: F0344_11760.
  Streptomycin 6-phosphate <=> Streptomycin. ATP + Streptomycin <=> ADP + Streptomycin 6-phosphate (R02225, EC 2.7.1.72). Catalysed by streptomycin 6-kinase: F0344_16520.
  N-Acetylornithine <=> N-Acetyl-L-glutamate 5-semialdehyde. N-Acetylornithine + 2-Oxoglutarate <=> N-Acetyl-L-glutamate 5-semialdehyde + L-Glutamate (R02283, EC 2.6.1.11). Catalysed by acetylornithine/N-succinyldiaminopimelate aminotransferase: F0344_30660.
  Prunasin <=> Mandelonitrile. Prunasin + H2O <=> Mandelonitrile + D-Glucose (R02558, EC 3.2.1.21). Catalysed by beta-glucosidase: F0344_03235, F0344_09155, F0344_26220; beta-glucosidase: F0344_11550, F0344_23360, F0344_34000.
  Long-chain alcohol <=> Wax ester. Long-chain acyl-CoA + Long-chain alcohol <=> CoA + Wax ester (R13459, EC 2.3.1.75). Catalysed by wax synthase / diacylglycerol O-acyltransferase: F0344_02205.
  Prunasin <=> Amygdalin. Prunasin + D-Glucose <=> Amygdalin + H2O (R02985, EC 3.2.1.21). Catalysed by beta-glucosidase: F0344_03235, F0344_09155, F0344_26220; beta-glucosidase: F0344_11550, F0344_23360, F0344_34000.
  (S)-3-Hydroxybutanoyl-CoA <=> Crotonoyl-CoA. (S)-3-Hydroxybutanoyl-CoA <=> Crotonoyl-CoA + H2O (R03026, EC 4.2.1.17). Catalysed by enoyl-CoA hydratase: F0344_09545, F0344_11625; 3-hydroxyacyl-CoA dehydrogenase / enoyl-CoA hydratase / 3-hydroxybutyryl-CoA epimerase: F0344_02845.
  (S)-2-Methylbutanoyl-CoA <=> 2-Methylbut-2-enoyl-CoA. (S)-2-Methylbutanoyl-CoA + Acceptor <=> 2-Methylbut-2-enoyl-CoA + Reduced acceptor (R03172, EC 1.3.8.5, 1.3.8.7). Catalysed by acyl-CoA dehydrogenase: F0344_06140, F0344_29965; short-chain 2-methylacyl-CoA dehydrogenase: F0344_23460.
  Links (S)-2-Methylbutanoyl-CoA and CoA. (S)-2-Methylbutanoyl-CoA + Enzyme N6-(dihydrolipoyl)lysine <=> CoA + [Dihydrolipoyllysine-residue (2-methylpropanoyl)transferase] S-(2-methylbutanoyl)dihydrolipoyllysine (R03174, EC 2.3.1.168). Catalysed by 2-oxoisovalerate dehydrogenase E2 component (dihydrolipoyl transacylase): F0344_18145, F0344_18230.
  5-Phosphoribosylamine <=> 5'-Phosphoribosylglycinamide. ATP + 5-Phosphoribosylamine + Glycine <=> ADP + Orthophosphate + 5'-Phosphoribosylglycinamide (R04144, EC 6.3.4.13). Catalysed by phosphoribosylamine---glycine ligase: purD (F0344_16430).
  5'-Phosphoribosylglycinamide <=> 5'-Phosphoribosyl-N-formylglycinamide. 10-Formyltetrahydrofolate + 5'-Phosphoribosylglycinamide <=> Tetrahydrofolate + 5'-Phosphoribosyl-N-formylglycinamide (R04325, EC 2.1.2.2). Catalysed by phosphoribosylglycinamide formyltransferase 1: F0344_13360.
  5'-Phosphoribosyl-N-formylglycinamide <=> 2-(Formamido)-N1-(5'-phosphoribosyl)acetamidine. ATP + 5'-Phosphoribosyl-N-formylglycinamide + L-Glutamine + H2O <=> ADP + Orthophosphate + 2-(Formamido)-N1-(5'-phosphoribosyl)acetamidine + L-Glutamate (R04463, EC 6.3.5.3). Catalysed by phosphoribosylformylglycinamidine synthase subunit PurS: purS (F0344_16385); phosphoribosylformylglycinamidine synthase subunit PurQ / glutaminase: purQ; phosphoribosylformylglycinamidine synthase subunit PurL: purL (F0344_16375).
  2-(Formamido)-N1-(5'-phosphoribosyl)acetamidine <=> Aminoimidazole ribotide. ATP + 2-(Formamido)-N1-(5'-phosphoribosyl)acetamidine <=> ADP + Orthophosphate + Aminoimidazole ribotide (R04208, EC 6.3.3.1). Catalysed by phosphoribosylformylglycinamidine cyclo-ligase: F0344_16345.
  Aminoimidazole ribotide <=> 5-Carboxyamino-1-(5-phospho-D-ribosyl)imidazole. ATP + Aminoimidazole ribotide + HCO3- <=> ADP + Orthophosphate + 5-Carboxyamino-1-(5-phospho-D-ribosyl)imidazole (R07404, EC 6.3.4.18). Catalysed by 5-(carboxyamino)imidazole ribonucleotide synthase: F0344_22080.
  5-Carboxyamino-1-(5-phospho-D-ribosyl)imidazole <=> 1-(5-Phospho-D-ribosyl)-5-amino-4-imidazolecarboxylate (R07405, EC 5.4.99.18). Catalysed by 5-(carboxyamino)imidazole ribonucleotide mutase: purE (F0344_22085).
  1-(5-Phospho-D-ribosyl)-5-amino-4-imidazolecarboxylate <=> 1-(5'-Phosphoribosyl)-5-amino-4-(N-succinocarboxamide)-imidazole. ATP + 1-(5-Phospho-D-ribosyl)-5-amino-4-imidazolecarboxylate + L-Aspartate <=> ADP + Orthophosphate + 1-(5'-Phosphoribosyl)-5-amino-4-(N-succinocarboxamide)-imidazole (R04591, EC 6.3.2.6). Catalysed by phosphoribosylaminoimidazole-succinocarboxamide synthase: F0344_16415.
  1-(5'-Phosphoribosyl)-5-amino-4-(N-succinocarboxamide)-imidazole <=> 1-(5'-Phosphoribosyl)-5-amino-4-imidazolecarboxamide. 1-(5'-Phosphoribosyl)-5-amino-4-(N-succinocarboxamide)-imidazole <=> Fumarate + 1-(5'-Phosphoribosyl)-5-amino-4-imidazolecarboxamide (R04559, EC 4.3.2.2). Catalysed by adenylosuccinate lyase: F0344_31985.
  1-(5'-Phosphoribosyl)-5-amino-4-imidazolecarboxamide <=> 1-(5'-Phosphoribosyl)-5-formamido-4-imidazolecarboxamide. 10-Formyltetrahydrofolate + 1-(5'-Phosphoribosyl)-5-amino-4-imidazolecarboxamide <=> Tetrahydrofolate + 1-(5'-Phosphoribosyl)-5-formamido-4-imidazolecarboxamide (R04560, EC 2.1.2.3). Catalysed by phosphoribosylaminoimidazolecarboxamide formyltransferase / IMP cyclohydrolase: purH.
  (2S,3S)-3-Hydroxy-2-methylbutanoyl-CoA <=> 2-Methylacetoacetyl-CoA. (2S,3S)-3-Hydroxy-2-methylbutanoyl-CoA + NAD+ <=> 2-Methylacetoacetyl-CoA + NADH + H+ (R04203, EC 1.1.1.35). Catalysed by 3-hydroxyacyl-CoA dehydrogenase / enoyl-CoA hydratase / 3-hydroxybutyryl-CoA epimerase: F0344_02845.
  (2S,3S)-3-Hydroxy-2-methylbutanoyl-CoA <=> 2-Methylbut-2-enoyl-CoA. (2S,3S)-3-Hydroxy-2-methylbutanoyl-CoA <=> 2-Methylbut-2-enoyl-CoA + H2O (R04204, EC 4.2.1.17). Catalysed by enoyl-CoA hydratase: F0344_09545, F0344_11625; 3-hydroxyacyl-CoA dehydrogenase / enoyl-CoA hydratase / 3-hydroxybutyryl-CoA epimerase: F0344_02845.
  2-Octaprenyl-6-methoxy-1,4-benzoquinone <=> 2-Octaprenyl-3-methyl-6-methoxy-1,4-benzoquinone. 2-Octaprenyl-6-methoxy-1,4-benzoquinone + S-Adenosyl-L-methionine <=> 2-Octaprenyl-3-methyl-6-methoxy-1,4-benzoquinone + S-Adenosyl-L-homocysteine (R04990). Catalysed by demethylmenaquinone methyltransferase / 2-methoxy-6-polyprenyl-1,4-benzoquinol methylase: F0344_14465.
  3,5-Dihydroxy-phenylglycine <=> 3,5-Dihydroxyphenylglyoxylate. 3,5-Dihydroxy-phenylglycine + 2-Oxoglutarate <=> 3,5-Dihydroxyphenylglyoxylate + L-Glutamate (R06634, EC 2.6.1.103). Catalysed by (S)-3,5-dihydroxyphenylglycine transaminase: F0344_35085.
  Diplopterol <=> Squalene. Squalene + H2O <=> Diplopterol (R07323, EC 4.2.1.129). Catalysed by squalene-hopene/tetraprenyl-beta-curcumene cyclase: shc (F0344_02690).
  Butanoyl-CoA <=> Crotonoyl-CoA. Butanoyl-CoA + NADP+ <=> Crotonoyl-CoA + NADPH + H+ (R09738, EC 1.3.1.86). Catalysed by crotonyl-CoA reductase: ccrA (F0344_03860).
  dTDP-6-deoxy-beta-L-talose <=> dTDP-L-rhamnose (R10279, EC 5.1.3.25). Catalysed by dTDP-L-rhamnose 4-epimerase: F0344_18520.
  OA-6129 A <=> OA-6129 B2. OA-6129 A + 2-Oxoglutarate + Oxygen <=> OA-6129 B2 + Succinate + CO2 (R10735, EC 1.14.20.-). Catalysed by 2-oxoglutarate-dependent dioxygenase: F0344_10075.
  OA-6129 B1 <=> OA-6129 C. 3'-Phosphoadenylyl sulfate + OA-6129 B1 <=> Adenosine 3',5'-bisphosphate + OA-6129 C (R10751, EC 2.8.2.-). Catalysed by putative sulfotransferase: F0344_10140.
  OA-6129 C <=> Deacetylepithienamycin F. OA-6129 C + H2O <=> Deacetylepithienamycin F + Pantothenate (R10752, EC 3.5.1.-). Catalysed by putative pantetheine hydrolase: F0344_10060.
  Deacetylepithienamycin F <=> Epithienamycin F. Acetyl-CoA + Deacetylepithienamycin F <=> CoA + Epithienamycin F (R10746, EC 2.3.1.-). Catalysed by N-acetyltransferase: F0344_10130.
  Epithienamycin F <=> Epithienamycin E. Epithienamycin F + 2-Oxoglutarate + Oxygen <=> Epithienamycin E + Succinate + CO2 + H2O (R10741, EC 1.14.20.-). Catalysed by 2-oxoglutarate-dependent dioxygenase: F0344_10125.
  Epithienamycin E <=> MM 4550. Epithienamycin E + 2-Oxoglutarate + Oxygen <=> MM 4550 + Succinate + CO2 (R10742, EC 1.14.20.-). Catalysed by 2-oxoglutarate-dependent dioxygenase: F0344_10125.
  2,3-Dihydrothienamycin <=> Thienamycin. 2,3-Dihydrothienamycin + 2-Oxoglutarate + Oxygen <=> Thienamycin + Succinate + CO2 + H2O (R10740, EC 1.14.20.-). Catalysed by 2-oxoglutarate-dependent dioxygenase: F0344_10125.
  Thienamycin <=> N-Acetylthienamycin. Acetyl-CoA + Thienamycin <=> CoA + N-Acetylthienamycin (R10745, EC 2.3.1.-). Catalysed by N-acetyltransferase: F0344_10130.
  Very-long-chain acyl-CoA <=> Very-long-chain alpha-carboxyacyl-CoA. ATP + Very-long-chain acyl-CoA + HCO3- <=> ADP + Orthophosphate + Very-long-chain alpha-carboxyacyl-CoA (R13256, EC 6.4.1.-). Catalysed by acetyl-CoA/propionyl-CoA/long-chain acyl-CoA carboxylase, biotin carboxylase, biotin carboxyl carrier protein: F0344_12820; propionyl-CoA/long-chain acyl-CoA carboxylase carboxyl transferase subunit: F0344_12800; acyl-CoA carboxylase epsilon subunit: F0344_12805.
  Bilirubin <=> Biliverdin. Bilirubin + Oxidised coenzyme F420-(gamma-Glu)n <=> Biliverdin + Reduced coenzyme F420-(gamma-Glu)n (R12481, EC 1.3.98.-). Catalysed by F420H(2)-dependent biliverdin reductase: F0344_18880.
  Links Very-long-chain acyl-[acyl-carrier protein] and Very-long-chain trans-2-enoyl-[acyl-carrier protein]. Very-long-chain acyl-[acyl-carrier protein] + NAD+ <=> Very-long-chain trans-2-enoyl-[acyl-carrier protein] + NADH + H+ (R13265, EC 1.3.1.118). Catalysed by meromycolic acid enoyl-[acyl-carrier protein] reductase: fabI.
  8-Dehydroxythienamycin <=> PS-5. 8-Dehydroxythienamycin + Acetyl-CoA <=> PS-5 + CoA (R13548, EC 2.3.1.-). Catalysed by N-acetyltransferase: F0344_10130.
  8-Dehydroxythienamycin <=> Thienamycin. 8-Dehydroxythienamycin + 2-Oxoglutarate + Oxygen <=> Thienamycin + Succinate + CO2 (R13553, EC 1.14.20.-). Catalysed by 2-oxoglutarate-dependent dioxygenase: F0344_10075.
  UDP-glucose <=> D-Glucose 1-phosphate. UTP + D-Glucose 1-phosphate <=> Diphosphate + UDP-glucose (R00289, EC 2.7.7.9). Catalysed by UTP--glucose-1-phosphate uridylyltransferase: galU (F0344_21405).
  D-Fructose <=> D-Fructose 6-phosphate. ATP + D-Fructose <=> ADP + D-Fructose 6-phosphate (R00760, EC 2.7.1.4). Catalysed by fructokinase: F0344_33250.
  Sucrose <=> D-Fructose. Sucrose + H2O <=> D-Fructose + D-Glucose (R00801, EC 3.2.1.20). Catalysed by alpha-glucosidase: F0344_27290, F0344_31495.
  UDP-glucose <=> alpha,alpha'-Trehalose 6-phosphate. UDP-glucose + alpha-D-Glucose 6-phosphate <=> UDP + alpha,alpha'-Trehalose 6-phosphate (R02737, EC 2.4.1.15). Catalysed by trehalose 6-phosphate synthase: F0344_15340.
  alpha,alpha'-Trehalose 6-phosphate <=> alpha,alpha-Trehalose. alpha,alpha'-Trehalose 6-phosphate + H2O <=> alpha,alpha-Trehalose + Orthophosphate (R02778, EC 3.1.3.12). Catalysed by trehalose 6-phosphate phosphatase: otsB (F0344_15345).
  (S)-3-Methyl-2-oxopentanoic acid + Enzyme N6-(lipoyl)lysine <=> [Dihydrolipoyllysine-residue (2-methylpropanoyl)transferase] S-(2-methylbutanoyl)dihydrolipoyllysine + CO2 (R04225, EC 1.2.4.4). Catalysed by 2-oxoisovalerate dehydrogenase E1 component subunit alpha: pdhA (F0344_18135), pdhA (F0344_18220); 2-oxoisovalerate dehydrogenase E1 component subunit beta: F0344_18140, F0344_18225.
  Prephytoene diphosphate <=> all-trans-Phytoene + Diphosphate (R07270, EC 2.5.1.32). Catalysed by 15-cis-phytoene synthase: F0344_01100, hpnD.
  Enzyme N6-(dihydrolipoyl)lysine + NAD+ <=> Enzyme N6-(lipoyl)lysine + NADH + H+ (R07618, EC 1.8.1.4). Catalysed by dihydrolipoyl dehydrogenase: lpdA.
  Long-chain acyl-[acyl-carrier protein] + NAD+ <=> Long-chain trans-2-enoyl-[acyl-carrier protein] + NADH + H+ (R13261, EC 1.3.1.118). Catalysed by meromycolic acid enoyl-[acyl-carrier protein] reductase: fabI.

## Other genes on the map
  F0344_01040: pyruvate, phosphate dikinase [K01006; EC 2.7.9.1]
  F0344_25420: pyruvate, phosphate dikinase [K01006; EC 2.7.9.1]
  F0344_15590: taurine catabolism dioxygenase TauD [K20157; EC 1.14.11.40]
  F0344_25995: taurine catabolism dioxygenase TauD [K20157; EC 1.14.11.40]
  F0344_34690: DUF1702 family protein [K21160]
  F0344_34695: DUF1702 family protein [K21161]
  F0344_34700: RNA-binding protein [K21162]
  F0344_34705: enediyne biosynthesis protein [K21163]
  F0344_34720: cytochrome P450 [K21164]
  F0344_34735: regulator [K21165]
  F0344_34740: FAD-dependent oxidoreductase [K21166]
  F0344_34750: TIGR03084 family protein [K21167]

## Modules complete in this genome
  Valine/isoleucine biosynthesis, pyruvate => valine / 2-oxobutanoate => isoleucine (M00019)
  Riboflavin biosynthesis, plants and bacteria, GTP => riboflavin/FMN/FAD (M00125)
  C10-C20 isoprenoid biosynthesis, bacteria (M00364)
  C10-C20 isoprenoid biosynthesis, archaea (M00365)
  Histidine biosynthesis, PRPP => histidine (M00026)
  Threonine biosynthesis, aspartate => homoserine => threonine (M00018)
  Heme biosynthesis, plants and bacteria, glutamate => heme (M00121)
  Clavaminate biosynthesis, arginine + glyceraldehyde-3P => clavaminate (M00674)
  C5 isoprenoid biosynthesis, non-mevalonate pathway (M00096)
  Lycopene biosynthesis, geranylgeranyl-PP => lycopene (M00097)
  Leucine biosynthesis, 2-oxoisovalerate => 2-oxoisocaproate (M00432)
  9-membered enediyne core biosynthesis, malonyl-CoA => 3-hydroxyhexadeca-4,6,8,10,12,14-hexaenoyl-ACP => 9-membered enediyne core (M00824)
  Siroheme biosynthesis, glutamyl-tRNA => siroheme (M00846)
  Deferoxamine biosynthesis, lysine => deferoxamine E/B (M01053)
  Ornithine-ammonia cycle (M00978)

## Related pathways
  Glycolysis / Gluconeogenesis; Citrate cycle (TCA cycle); Pentose phosphate pathway; Ascorbate and aldarate metabolism; Ubiquinone and other terpenoid-quinone biosynthesis; Arginine biosynthesis; Purine metabolism; Alanine, aspartate and glutamate metabolism; Glycine, serine and threonine metabolism; Monobactam biosynthesis; Cysteine and methionine metabolism; Valine, leucine and isoleucine degradation; Valine, leucine and isoleucine biosynthesis; Lysine biosynthesis; Penicillin and cephalosporin biosynthesis; Clavulanic acid biosynthesis; Carbapenem biosynthesis; Histidine metabolism; Tryptophan metabolism; Phenylalanine, tyrosine and tryptophan biosynthesis; Novobiocin biosynthesis; Phenazine biosynthesis; Phosphonate and phosphinate metabolism; Cyanoamino acid metabolism; Starch and sucrose metabolism; Streptomycin biosynthesis; Polyketide sugar unit biosynthesis; Acarbose and validamycin biosynthesis; Glycerophospholipid metabolism; alpha-Linolenic acid metabolism; Glyoxylate and dicarboxylate metabolism; Butanoate metabolism; Riboflavin metabolism; Pantothenate and CoA biosynthesis; Porphyrin metabolism; Terpenoid backbone biosynthesis; Carotenoid biosynthesis; Sesquiterpenoid and triterpenoid biosynthesis; Biosynthesis of various plant secondary metabolites; Biosynthesis of siderophore group nonribosomal peptides; Biosynthesis of vancomycin group antibiotics; Biosynthesis of enediyne antibiotics
